Model Exported from COBRA Toolbox (Ampholyt/ppa-yli-comparison): Galactose metabolism
Organism: Yarrowia lipolytica CLIB122
13 reactions and 5 genes.

1. alpha D glucoside glucohydrase (DGGH), EC 3.2.1.20, 3.2.1.22
   D Gal alpha 1 6D Glucose + H2O -> D_Galactose + D_Glucose  (cytoplasm)

2. Epimelibiose galactohydrolase (EPMGH), EC 3.2.1.22
   Epimelibiose + H2O <-> D_Galactose + D_Mannose  (cytoplasm)

3. 1 alpha D Galactosyl myo inositol galactohydrolase (GALIGH), EC 3.2.1.22
   1 alpha D Galactosyl myo inositol + H2O <-> D_Galactose + myo  (cytoplasm)

4. galactokinase (GALK)
   ATP + D_Galactose -> ADP + alpha D Galactose 1 phosphate + H  (cytoplasm)
   Genes: YALI0C13090g

5. galactose 1 phosphate uridylyltransferase (GALT), EC 2.7.7.10, 2.7.7.64
   alpha D Galactose 1 phosphate + H + UTP -> Diphosphate + UDPgalactose  (cytoplasm)

6. UDPglucose 4 epimerase (UDPG4E), EC 5.1.3.2
   UDPglucose <-> UDPgalactose  (cytoplasm)
   Genes: YALI0E26829g

7. UDPglucose hexose 1 phosphate uridylyltransferase (UGLT), EC 2.7.7.12
   alpha D Galactose 1 phosphate + UDPglucose -> D Glucose 1 phosphate + UDPgalactose  (cytoplasm)
   Genes: YALI0F23947g

8. UTP glucose 1 phosphate uridylyltransferase (GALU)
   D Glucose 1 phosphate + H + UTP <-> Diphosphate + UDPglucose  (cytoplasm)
   Genes: YALI0A02310g

9. Galactosylglycerol galactohydrolase (GGLGH), EC 3.2.1.22
   Galactosylglycerol + H2O <-> D_Galactose + Glycerol  (cytoplasm)

10. Melibiitol galactohydrolase (MELTGH), EC 3.2.1.22
   H2O + melibiitol <-> D_Galactose + D_Sorbitol  (cytoplasm)

11. a galactosidase melibiose (GALS3), EC 3.2.1.22
   H2O + Melibiose -> D_Galactose + D_Glucose  (cytoplasm)

12. alpha glucosidase (MALT), EC 3.2.1.20
   H2O + Maltose -> 2 D_Glucose  (cytoplasm)
   Genes: YALI0C06798g or YALI0C06798g Closed in the default model.

13. Raffinose galactohydrolase (RAFGH), EC 3.2.1, 3.2.1.22
   H2O + Raffinose -> D_Galactose + Sucrose  (cytoplasm)